Reactions with no subsystem in Neisseria meningitidis MC58
Subsystem of No description (dengxiao01/model_contorl), a genome-scale metabolic model of Neisseria meningitidis MC58. It holds 137 reactions and 129 genes.

1. mnxr113436, EC 1.1.1.85
   NADH + CO2 + 4-methyl-2-oxopentanoate <=> (2R,3S)-3-isopropylmalate + NAD(+)  (generic compartment 1)
   Genes: leuB;NMB1031
   Rhea 32271, 32272; KEGG R10052; MetaNetX MNXR113436

2. mnxr113536, EC 4.2.1.33
   (2S)-2-isopropylmalate <=> (2R,3S)-3-isopropylmalate  (generic compartment 1)
   Genes: leuC;NMB1036 or leuD;NMB1034
   Rhea 32287, 32288; KEGG R10170; MetaNetX MNXR113536

3. mnxr165397, EC 1.3.1.9
   a (2E)-enoyl-[ACP] + NADH <=> a 2,3-saturated acyl-[ACP] + NAD(+)  (generic compartment 1)
   Genes: fabI;NMB0336
   Rhea 10240, 10241; MetaNetX MNXR165397

4. mnxr165966, EC 1.8.1.8
   [protein]-disulfide + NADH <=> [protein]-dithiol + NAD(+)  (generic compartment 1)
   Genes: dsbD;NMB1519
   Rhea 18749, 18750; MetaNetX MNXR165966

5. mnxr165967, EC 1.8.1.8
   [protein]-disulfide + NADPH <=> [protein]-dithiol + NADP(+)  (generic compartment 1)
   Genes: dsbD;NMB1519
   Rhea 18753, 18754; MetaNetX MNXR165967

6. mnxr165528, EC 1.2.1.70
   tRNA(Glu) + (S)-4-amino-5-oxopentanoate + NADP(+) <=> L-Glutamyl-tRNA(Glu) + NADPH  (generic compartment 1)
   Genes: hemA;NMB0576
   Rhea 12344, 12345; MetaNetX MNXR165528

7. mnxr166281, EC 6.1.1.17
   tRNA(Glu) + ATP + L-glutamate <=> diphosphate + AMP + L-Glutamyl-tRNA(Glu)  (generic compartment 1)
   Genes: gltX;NMB0003
   Rhea 23540, 23541; MetaNetX MNXR166281

8. mnxr170047, EC 1.3.1.88
   5,6-dihydrouridine(16) in tRNA + NADP(+) <=> uridine(16) in tRNA + NADPH  (generic compartment 1)
   Genes: dusC;NMB0999
   Rhea 53376, 53377; MetaNetX MNXR170047

9. mnxr170048, EC 1.3.1.88
   5,6-dihydrouridine(16) in tRNA + NAD(+) <=> uridine(16) in tRNA + NADH  (generic compartment 1)
   Genes: dusC;NMB0999
   Rhea 53380, 53381; MetaNetX MNXR170048

10. mnxr123377
   N(7)-methyl-GTP + H2O <=> diphosphate + N(7)-methyl-GMP + H(+)  (generic compartment 1)
   Genes: NMB1909
   Rhea 58744, 58745; MetaNetX MNXR123377

11. mnxr149878, EC 3.1.3.25
   myo-inositol + phosphate <=> a myo-inositol phosphate + H2O  (generic compartment 1)
   Genes: suhB;NMB1347
   Rhea 24056, 24057; KEGG R07343; MetaNetX MNXR149878

12. mnxr165396, EC 6.1.1.1
   tRNA(Tyr) + ATP + L-tyrosine <=> diphosphate + AMP + L-Tyrosyl-tRNA(Tyr)  (generic compartment 1)
   Genes: tyrS;NMB1835
   Rhea 10220, 10221; MetaNetX MNXR165396

13. mnxr165416, EC 2.7.7.56
   tRNA(n) + a ribonucleoside 5'-diphosphate <=> tRNA(n+1) + phosphate  (generic compartment 1)
   Genes: rph;NMB1499
   Rhea 10628, 10629; MetaNetX MNXR165416

14. mnxr165425, EC 6.1.1.9
   tRNA(Val) + L-valine + ATP <=> diphosphate + AMP + L-Valyl-tRNA(Val)  (generic compartment 1)
   Genes: valS;NMB0174
   Rhea 10704, 10705; MetaNetX MNXR165425

15. mnxr165442, EC 6.1.1.5
   tRNA(Ile) + ATP + L-isoleucine <=> diphosphate + AMP + L-Isoleucyl-tRNA(Ile)  (generic compartment 1)
   Genes: ileS;NMB1833
   Rhea 11060, 11061; MetaNetX MNXR165442

16. mnxr165458, EC 2.7.7.43
   CTP + an N-acylneuraminate <=> diphosphate + a CMP-N-acyl-beta-neuraminate  (generic compartment 1)
   Genes: neuA;siaB;synB;NMB0069
   Rhea 11344, 11345; MetaNetX MNXR165458

17. mnxr165487, EC 6.3.4.15
   N(6)-biotinyl-L-lysyl-[protein] + diphosphate + AMP <=> L-lysyl-[protein] + biotin + ATP  (generic compartment 1)
   Genes: birA/coaX;NMB2075
   Rhea 11756, 11757; MetaNetX MNXR165487

18. mnxr165895, EC 2.3.1.181
   octanoyl-[ACP] + L-lysyl-[protein] <=> holo-[ACP] + N(6)-octanoyl-L-lysyl-[protein]  (generic compartment 1)
   Genes: lipB;NMB1217
   Rhea 17665, 17666; MetaNetX MNXR165895

19. mnxr165507, EC 2.7.8.7
   holo-[ACP] + adenosine 3',5'-bisphosphate <=> apo-[ACP] + CoA  (generic compartment 1)
   Genes: acpS;dpj;NMB0452
   Rhea 12068, 12069; MetaNetX MNXR165507

20. mnxr165636, EC 2.3.1.129
   (3R)-hydroxytetradecanoyl-[ACP] + UDP-N-acetyl-alpha-D-glucosamine <=> holo-[ACP] + UDP-3-O-[(3R)-3-hydroxytetradecanoyl]-N-acetyl-alpha-D-glucosamine  (generic compartment 1)
   Genes: lpxA;NMB0178
   Rhea 13925, 13926; MetaNetX MNXR165636

21. mnxr168152, EC 2.3.1.47
   holo-[ACP] + CO2 + (S)-8-amino-7-oxononanoate <=> 6-carboxyhexanoyl-[ACP] + L-alanine  (generic compartment 1)
   Genes: bioF;NMB0472
   Rhea 42288, 42289; MetaNetX MNXR168152

22. mnxr168205, EC 3.1.1.85
   6-carboxyhexanoyl-[ACP] methyl ester + H2O <=> 6-carboxyhexanoyl-[ACP] + methanol  (generic compartment 1)
   Genes: bioH;NMB0270
   Rhea 42700, 42701; MetaNetX MNXR168205

23. mnxr165537, EC 6.1.1.7
   tRNA(Ala) + L-alanine + ATP <=> diphosphate + AMP + L-Alanyl-tRNA(Ala)  (generic compartment 1)
   Genes: alaS;NMB1595
   Rhea 12540, 12541; MetaNetX MNXR165537

24. mnxr168426, EC 2.8.1.7
   [sulfur carrier]-SH + L-alanine <=> [sulfur carrier]-H + L-cysteine  (generic compartment 1)
   Genes: iscS;NMB1379
   Rhea 43892, 43893; MetaNetX MNXR168426

25. mnxr166186, EC 2.8.1.6
   (4R,5S)-dethiobiotin + 2 reduced [2Fe-2S]-[ferredoxin] + [sulfur carrier]-SH + 2 (S)-S-adenosyl-L-methionine <=> 2 oxidized [2Fe-2S]-[ferredoxin] + [sulfur carrier]-H + 2 5'-deoxyadenosine + biotin + 2 L-methionine  (generic compartment 1)
   Genes: bioB1;NMB1146;;bioB2;NMB1184
   Rhea 22060, 22061; MetaNetX MNXR166186

26. mnxr165815, EC 2.8.1.8
   2 oxidized [2Fe-2S]-[ferredoxin] + [[Fe-S] cluster scaffold protein carrying a second [4Fe-4S](2+) cluster] + N(6)-octanoyl-L-lysyl-[protein] + 2 (S)-S-adenosyl-L-methionine <=> 2 reduced [2Fe-2S]-[ferredoxin] + (R)-N(6)-dihydrolipoyl-L-lysyl-[protein] + [[Fe-S] cluster scaffold protein] + 2 5'-deoxyadenosine + 2 hydrogen sulfide + 4 Fe(3+) + 2 L-methionine  (generic compartment 1)
   Genes: lipA;NMB1216
   Rhea 16585, 16586; MetaNetX MNXR165815

27. mnxr166356, EC 1.17.7.4
   2 oxidized [2Fe-2S]-[ferredoxin] + isopentenyl diphosphate + H2O <=> 2 reduced [2Fe-2S]-[ferredoxin] + (2E)-4-hydroxy-3-methylbut-2-enyl diphosphate  (generic compartment 1)
   Genes: ispH;lytB;NMB1831
   Rhea 24488, 24489; MetaNetX MNXR166356

28. mnxr166373, EC 1.17.7.4
   2 oxidized [2Fe-2S]-[ferredoxin] + dimethylallyl diphosphate + H2O <=> 2 reduced [2Fe-2S]-[ferredoxin] + (2E)-4-hydroxy-3-methylbut-2-enyl diphosphate  (generic compartment 1)
   Genes: ispH;lytB;NMB1831
   Rhea 24825, 24826; MetaNetX MNXR166373

29. mnxr168241, EC 2.1.1.192
   2 oxidized [2Fe-2S]-[ferredoxin] + 2-methyladenosine(2503) in 23S rRNA + S-adenosyl-L-homocysteine + 5'-deoxyadenosine + L-methionine <=> 2 reduced [2Fe-2S]-[ferredoxin] + adenosine(2503) in 23S rRNA + 2 (S)-S-adenosyl-L-methionine  (generic compartment 1)
   Genes: rlmN;NMB1308
   Rhea 42916, 42917; MetaNetX MNXR168241

30. mnxr168323, EC 2.1.1.192
   2 oxidized [2Fe-2S]-[ferredoxin] + 2-methyladenosine(37) in tRNA + S-adenosyl-L-homocysteine + 5'-deoxyadenosine + L-methionine <=> 2 reduced [2Fe-2S]-[ferredoxin] + adenosine(37) in tRNA + 2 (S)-S-adenosyl-L-methionine  (generic compartment 1)
   Genes: rlmN;NMB1308
   Rhea 43332, 43333; MetaNetX MNXR168323

31. mnxr166489, EC 2.5.1.75
   adenosine(37) in tRNA + dimethylallyl diphosphate <=> N(6)-dimethylallyladenosine(37) in tRNA + diphosphate  (generic compartment 1)
   Genes: miaA;NMB0935
   Rhea 26482, 26483; MetaNetX MNXR166489

32. mnxr167258, EC 2.8.4.3
   N(6)-dimethylallyladenosine(37) in tRNA + [sulfur carrier]-SH + 2 (S)-S-adenosyl-L-methionine + AH2 <=> 2-methylsulfanyl-N(6)-dimethylallyladenosine(37) in tRNA + [sulfur carrier]-H + S-adenosyl-L-homocysteine + 5'-deoxyadenosine + A + L-methionine  (generic compartment 1)
   Genes: miaB;NMB1866
   Rhea 37067, 37068; MetaNetX MNXR167258

33. mnxr166032, EC 2.1.1.182
   adenosine(1518)/adenosine(1519) in 16S rRNA + 4 (S)-S-adenosyl-L-methionine <=> N(6)-dimethyladenosine(1518)/N(6)-dimethyladenosine(1519) in 16S rRNA + 4 S-adenosyl-L-homocysteine  (generic compartment 1)
   Genes: rsmA;ksgA;NMB0697
   Rhea 19609, 19610; MetaNetX MNXR166032

34. mnxr166326, EC 2.1.1.185
   guanosine(2251) in 23S rRNA + (S)-S-adenosyl-L-methionine <=> 2'-O-methylguanosine(2251) in 23S rRNA + S-adenosyl-L-homocysteine  (generic compartment 1)
   Genes: rlmB;NMB0931
   Rhea 24140, 24141; MetaNetX MNXR166326

35. mnxr166539, EC 2.1.1.201
   a 2-methoxy-6-all-trans-polyprenyl-1,4-benzoquinol + (S)-S-adenosyl-L-methionine <=> a 6-methoxy-3-methyl-2-all-trans-polyprenyl-1,4-benzoquinol + S-adenosyl-L-homocysteine  (generic compartment 1)
   Genes: ubiE;NMB0743
   Rhea 28286, 28287; MetaNetX MNXR166539

36. mnxr166710, EC 2.1.1.222
   a 3-(all-trans-polyprenyl)benzene-1,2-diol + (S)-S-adenosyl-L-methionine <=> a 2-methoxy-6-(all-trans-polyprenyl)phenol + S-adenosyl-L-homocysteine  (generic compartment 1)
   Genes: ubiG;NMB2030
   Rhea 31411, 31412; MetaNetX MNXR166710

37. mnxr167225, EC 2.1.1.228
   guanosine(37) in tRNA + (S)-S-adenosyl-L-methionine <=> N(1)-methylguanosine(37) in tRNA + S-adenosyl-L-homocysteine  (generic compartment 1)
   Genes: trmD;NMB0590
   Rhea 36899, 36900; MetaNetX MNXR167225

38. mnxr168197, EC 2.1.1.163
   a menaquinol + S-adenosyl-L-homocysteine <=> a 2-demethylmenaquinol + (S)-S-adenosyl-L-methionine  (generic compartment 1)
   Genes: ubiE;NMB0743
   Rhea 42640, 42641; MetaNetX MNXR168197

39. mnxr166753, EC 2.4.99.17
   7-aminomethyl-7-carbaguanosine(34) in tRNA + (S)-S-adenosyl-L-methionine <=> epoxyqueuosine(34) in tRNA + adenine + L-methionine  (generic compartment 1)
   Genes: queA;NMB1859
   Rhea 32155, 32156; MetaNetX MNXR166753

40. mnxr165600, EC 6.1.1.10
   tRNA(Met) + ATP + L-methionine <=> diphosphate + AMP + L-Methionyl-tRNA (Met)  (generic compartment 1)
   Genes: metG;NMB0030
   Rhea 13481, 13482; MetaNetX MNXR165600

41. mnxr166062, EC 1.8.4.11, 1.8.4.13
   [thioredoxin]-dithiol + L-methionine (S)-S-oxide <=> [thioredoxin]-disulfide + L-methionine + H2O  (generic compartment 1)
   Genes: msrAB;pilB;NMB0044
   Rhea 19993, 19994; MetaNetX MNXR166062

42. mnxr165651, EC 1.8.4.11
   [thioredoxin]-dithiol + L-methionyl-(S)-S-oxide-[protein] <=> [thioredoxin]-disulfide + L-methionyl-[protein] + H2O  (generic compartment 1)
   Genes: msrAB;pilB;NMB0044
   Rhea 14217, 14218; MetaNetX MNXR165651

43. mnxr166179, EC 1.8.4.10
   [thioredoxin]-dithiol + adenosine 5'-phosphosulfate <=> [thioredoxin]-disulfide + sulfite + AMP  (generic compartment 1)
   Genes: cysH1;NMB1155;;cysH2;NMB1193
   Rhea 21976, 21977; MetaNetX MNXR166179

44. mnxr166328, EC 1.8.4.12
   [thioredoxin]-dithiol + L-methionyl-(R)-S-oxide-[protein] <=> [thioredoxin]-disulfide + L-methionyl-[protein] + H2O  (generic compartment 1)
   Genes: msrAB;pilB;NMB0044
   Rhea 24164, 24165; MetaNetX MNXR166328

45. mnxr168206, EC 2.1.1.33
   N(7)-methylguanosine(46) in tRNA + S-adenosyl-L-homocysteine <=> guanosine(46) in tRNA + (S)-S-adenosyl-L-methionine  (generic compartment 1)
   Genes: trmB;NMB1328
   Rhea 42708, 42709; MetaNetX MNXR168206

46. mnxr168207, EC 2.1.1.35
   5-methyluridine(54) in tRNA + S-adenosyl-L-homocysteine <=> uridine(54) in tRNA + (S)-S-adenosyl-L-methionine  (generic compartment 1)
   Genes: trmA;NMB1679
   Rhea 42712, 42713; MetaNetX MNXR168207

47. mnxr168209, EC 2.1.1.166
   uridine(2552) in 23S rRNA + (S)-S-adenosyl-L-methionine <=> 2'-O-methyluridine(2552) in 23S rRNA + S-adenosyl-L-homocysteine  (generic compartment 1)
   Genes: rlmE;ftsJ;rrmJ;NMB0799
   Rhea 42720, 42721; MetaNetX MNXR168209

48. mnxr168212, EC 2.1.1.170
   guanosine(527) in 16S rRNA + (S)-S-adenosyl-L-methionine <=> N(7)-methylguanosine(527) in 16S rRNA + S-adenosyl-L-homocysteine  (generic compartment 1)
   Genes: rsmG;NMB0190
   Rhea 42732, 42733; MetaNetX MNXR168212

49. mnxr168214, EC 2.1.1.173
   guanosine(2445) in 23S rRNA + (S)-S-adenosyl-L-methionine <=> N(2)-methylguanosine(2445) in 23S rRNA + S-adenosyl-L-homocysteine  (generic compartment 1)
   Genes: rlmL;NMB0455
   Rhea 42740, 42741; MetaNetX MNXR168214

50. mnxr168217, EC 2.1.1.177
   pseudouridine(1915) in 23S rRNA + (S)-S-adenosyl-L-methionine <=> N(3)-methylpseudouridine(1915) in 23S rRNA + S-adenosyl-L-homocysteine  (generic compartment 1)
   Genes: rlmH;NMB2022
   Rhea 42752, 42753; MetaNetX MNXR168217

51. mnxr168243, EC 2.1.1.198
   2'-O-methylcytidine(1402) in 16S rRNA + S-adenosyl-L-homocysteine <=> cytidine(1402) in 16S rRNA + (S)-S-adenosyl-L-methionine  (generic compartment 1)
   Genes: rsmI;NMB2088
   Rhea 42924, 42925; MetaNetX MNXR168243

52. mnxr168244, EC 2.1.1.199
   cytidine(1402) in 16S rRNA + (S)-S-adenosyl-L-methionine <=> N(4)-methylcytidine(1402) in 16S rRNA + S-adenosyl-L-homocysteine  (generic compartment 1)
   Genes: rsmH;mraW;NMB0411
   Rhea 42928, 42929; MetaNetX MNXR168244

53. mnxr168297, EC 2.1.1.242
   guanosine(1516) in 16S rRNA + (S)-S-adenosyl-L-methionine <=> N(2)-methylguanosine(1516) in 16S rRNA + S-adenosyl-L-homocysteine  (generic compartment 1)
   Genes: rsmJ;NMB1608
   Rhea 43220, 43221; MetaNetX MNXR168297

54. mnxr168368
   uridine(341) in tmRNA + (S)-S-adenosyl-L-methionine <=> 5-methyluridine(341) in tmRNA + S-adenosyl-L-homocysteine  (generic compartment 1)
   Genes: trmA;NMB1679
   Rhea 43612, 43613; MetaNetX MNXR168368

55. mnxr168398, EC 2.1.1.264
   N(2)-methylguanosine(2069) in 23S rRNA + S-adenosyl-L-homocysteine <=> guanosine(2069) in 23S rRNA + (S)-S-adenosyl-L-methionine  (generic compartment 1)
   Genes: rlmK;NMB1367
   Rhea 43772, 43773; MetaNetX MNXR168398

56. mnxr168505, EC 2.1.1.64
   a 3-demethylubiquinol + (S)-S-adenosyl-L-methionine <=> a ubiquinol + S-adenosyl-L-homocysteine  (generic compartment 1)
   Genes: ubiG;NMB2030
   Rhea 44380, 44381; MetaNetX MNXR168505

57. mnxr168597, EC 2.1.1.298
   L-glutaminyl-[ribosomal protein uL3] + (S)-S-adenosyl-L-methionine <=> N(5)-methyl-L-glutaminyl-[ribosomal protein uL3] + S-adenosyl-L-homocysteine  (generic compartment 1)
   Genes: prmB;NMB1655
   Rhea 45020, 45021; MetaNetX MNXR168597

58. mnxr170231
   N(6),N(6),N(6)-trimethyl-L-lysyl-[protein] + 3 S-adenosyl-L-homocysteine <=> L-lysyl-[protein] + 3 (S)-S-adenosyl-L-methionine  (generic compartment 1)
   Genes: prmA;NMB1862
   Rhea 54192, 54193; MetaNetX MNXR170231

59. mnxr165931
   AH2 + NH4(+) + a 2-oxocarboxylate <=> A + a D-alpha-amino acid + H2O  (generic compartment 1)
   Genes: dadA;NMB0176
   Rhea 18125, 18126; MetaNetX MNXR165931

60. mnxr168982, EC 2.8.1.13
   L-cysteinyl-[protein] + 2-thiouridine(34) in tRNA + diphosphate + A + AMP <=> S-sulfanyl-L-cysteinyl-[protein] + uridine(34) in tRNA + AH2 + ATP  (generic compartment 1)
   Genes: mnmA;trmU;NMB1556
   Rhea 47032, 47033; MetaNetX MNXR168982

61. mnxr165638, EC 3.1.1.96
   tRNA + a D-alpha-amino acid <=> a D-aminoacyl-tRNA + H2O  (generic compartment 1)
   Genes: dtd;NMB0347
   Rhea 13953, 13954; MetaNetX MNXR165638

62. mnxr167256, EC 2.3.1.234
   adenosine(37) in tRNA + L-threonylcarbamoyladenylate <=> N(6)-L-threonylcarbamoyladenosine(37) in tRNA + AMP  (generic compartment 1)
   Genes: tsaD;gcp;NMB1802
   Rhea 37059, 37060; MetaNetX MNXR167256

63. mnxr168366, EC 1.17.7.3
   reduced + 2-C-methyl-D-erythritol 2,4-cyclic diphosphate <=> oxidized + (2E)-4-hydroxy-3-methylbut-2-enyl diphosphate + H2O  (generic compartment 1)
   Genes: ispG;NMB1310
   Rhea 43604, 43605; MetaNetX MNXR168366

64. mnxr165842, EC 2.1.2.10
   (R)-N(6)-dihydrolipoyl-L-lysyl-[protein] + (6R)-5,10-methylene-5,6,7,8-tetrahydrofolate + NH4(+) <=> (R)-N(6)-(S(8)-aminomethyldihydrolipoyl)-L-lysyl-[protein] + (6S)-5,6,7,8-tetrahydrofolate  (generic compartment 1)
   Genes: gcvT;NMB0574
   Rhea 16945, 16946; MetaNetX MNXR165842

65. mnxr166347, EC 2.1.2.9
   N-formyl-L-methionyl-tRNA(fMet) + (6S)-5,6,7,8-tetrahydrofolate <=> L-methionyl-tRNA(fMet) + (6S)-10-formyltetrahydrofolate  (generic compartment 1)
   Genes: fmt;NMB0111
   Rhea 24380, 24381; MetaNetX MNXR166347

66. mnxr165903, EC 6.1.1.16
   tRNA(Cys) + ATP + L-cysteine <=> diphosphate + AMP + L-Cysteinyl-tRNA(Cys)  (generic compartment 1)
   Genes: cysS;NMB2083
   Rhea 17773, 17774; MetaNetX MNXR165903

67. mnxr168153, EC 2.3.1.274
   a fatty acyl-[ACP] + phosphate <=> holo-[ACP] + an acyl phosphate  (generic compartment 1)
   Genes: plsX;NMB1913
   Rhea 42292, 42293; MetaNetX MNXR168153

68. mnxr170150
   holo-[ACP] + a UDP-2-N,3-O-bis[(3R)-3-hydroxyacyl]-alpha-D-glucosamine <=> a (3R)-hydroxyacyl-[ACP] + a UDP-3-O-[(3R)-3-hydroxyacyl]-alpha-D-glucosamine  (generic compartment 1)
   Genes: lpxD;NMB0180
   Rhea 53836, 53837; MetaNetX MNXR170150

69. mnxr165582, EC 4.2.1.59
   a (2E)-enoyl-[ACP] + H2O <=> a (3R)-hydroxyacyl-[ACP]  (generic compartment 1)
   Genes: fabZ;NMB0179
   Rhea 13097, 13098; MetaNetX MNXR165582

70. mnxr165490, EC 5.3.1.9
   aldehydo-D-glucose 6-phosphate <=> keto-D-fructose 6-phosphate  (generic compartment 1)
   Genes: pgi1;NMB1388 or pgi2;NMB0334
   Rhea 11816, 11817; MetaNetX MNXR165490

71. mnxr165509, EC 2.3.1.180
   3-oxobutanoyl-[ACP] + CO2 + CoA <=> acetyl-CoA + carboxyacetyl-[acyl-carrier protein]  (generic compartment 1)
   Genes: fabH;NMB1916
   Rhea 12080, 12081; MetaNetX MNXR165509

72. mnxr170349, EC 2.1.3.15
   N(6)-biotinyl-L-lysyl-[protein] + malonyl-CoA <=> N(6)-carboxybiotinyl-L-lysyl-[protein] + acetyl-CoA  (generic compartment 1)
   Genes: accA1;NMB1139;;accA2;NMB1177
   Rhea 54728, 54729; MetaNetX MNXR170349

73. mnxr165522, EC 6.1.1.11
   tRNA(Ser) + ATP + L-serine <=> L-seryl-tRNA(Ser) + diphosphate + AMP  (generic compartment 1)
   Genes: serS;NMB1684
   Rhea 12292, 12293; MetaNetX MNXR165522

74. mnxr165615, EC 2.7.7.59
   [protein-PII]-L-tyrosine + UTP <=> [protein-PII]-uridylyl-L-tyrosine + diphosphate  (generic compartment 1)
   Genes: glnD;NMB1203
   Rhea 13673, 13674; MetaNetX MNXR165615

75. mnxr169247
   [protein-PII]-L-tyrosine + UMP <=> [protein-PII]-uridylyl-L-tyrosine + H2O  (generic compartment 1)
   Genes: glnD;NMB1203
   Rhea 48600, 48601; MetaNetX MNXR169247

76. mnxr165659, EC 6.1.1.15
   tRNA(Pro) + L-proline + ATP <=> diphosphate + AMP + L-Prolyl-tRNA(Pro)  (generic compartment 1)
   Genes: proS;NMB1339
   Rhea 14305, 14306; MetaNetX MNXR165659

77. mnxr165664, EC 2.7.7.72
   a tRNA precursor + 2 CTP + ATP <=> a tRNA with a 3' CCA end + 3 diphosphate  (generic compartment 1)
   Genes: cca;NMB1241
   Rhea 14433, 14434; MetaNetX MNXR165664

78. mnxr165672, EC 6.3.5.6
   L-aspartyl-tRNA(Asn) + L-glutamine + ATP + H2O <=> ADP + L-glutamate + L-Asparaginyl-tRNA(Asn) + phosphate  (generic compartment 1)
   Genes: gatB;NMB1358 or gatC;NMB1355
   Rhea 14513, 14514; MetaNetX MNXR165672

79. mnxr165884, EC 6.3.5.7
   L-glutamyl-tRNA(Gln) + L-glutamine + ATP + H2O <=> ADP + L-glutamate + L-Glutaminyl-tRNA(Gln) + phosphate  (generic compartment 1)
   Genes: gatA;NMB1356 or gatB;NMB1358 or gatC;NMB1355
   Rhea 17521, 17522; MetaNetX MNXR165884

80. mnxr166071, EC 6.1.1.18
   tRNA(Gln) + L-glutamine + ATP <=> diphosphate + AMP + L-Glutaminyl-tRNA(Gln)  (generic compartment 1)
   Genes: glnS;NMB1560
   Rhea 20121, 20122; MetaNetX MNXR166071

81. mnxr165716, EC 1.7.2.1
   nitrite + [Fe(II)cytochrome c] <=> [Fe(III)cytochrome c] + nitric oxide + H2O  (generic compartment 1)
   Genes: aniA;NMB1623
   Rhea 15233, 15234; MetaNetX MNXR165716

82. mnxr165760, EC 3.1.1.4
   a 1,2-diacyl-sn-glycero-3-phosphocholine + H2O <=> a 1-acyl-sn-glycero-3-phosphocholine + a fatty acid  (generic compartment 1)
   Genes: NMB0464
   Rhea 15801, 15802; MetaNetX MNXR165760

83. mnxr165961, EC 3.1.1.32
   a 1,2-diacyl-sn-glycero-3-phosphocholine + H2O <=> a 2-acyl-sn-glycero-3-phosphocholine + a fatty acid  (generic compartment 1)
   Genes: NMB0464
   Rhea 18689, 18690; MetaNetX MNXR165961

84. mnxr165870, EC 6.1.1.21
   tRNA(His) + L-histidine + ATP <=> diphosphate + AMP + L-Histidyl-tRNA(His)  (generic compartment 1)
   Genes: hisS;NMB0854
   Rhea 17313, 17314; MetaNetX MNXR165870

85. mnxr165929, EC 2.7.4.6
   ATP + a ribonucleoside 5'-diphosphate <=> ADP + a ribonucleoside 5'-triphosphate  (generic compartment 1)
   Genes: ndk;NMB1307
   Rhea 18113, 18114; MetaNetX MNXR165929

86. mnxr166137, EC 2.7.7.48, 2.7.7.6
   RNA(n) + a ribonucleoside 5'-triphosphate <=> RNA(n+1) + diphosphate  (generic compartment 1)
   Genes: rpoA;NMB0168 or rpoB;NMB0132 or rpoC;NMB0133 or rpoZ;NMB1660
   Rhea 21248, 21249; MetaNetX MNXR166137

87. mnxr166188, EC 2.7.7.8
   RNA(n) + a ribonucleoside 5'-diphosphate <=> RNA(n+1) + phosphate  (generic compartment 1)
   Genes: pnp;NMB0758
   Rhea 22096, 22097; MetaNetX MNXR166188

88. mnxr165943, EC 6.1.1.23
   tRNA(Asx) + L-aspartate + ATP <=> L-aspartyl-tRNA(Asx) + diphosphate + AMP  (generic compartment 1)
   Genes: aspS;NMB0466
   Rhea 18349, 18350; MetaNetX MNXR165943

89. mnxr165949, EC 4.1.99.12
   D-ribulose 5-phosphate <=> H(+) + (2S)-2-hydroxy-3-oxobutyl phosphate + formate  (generic compartment 1)
   Genes: ribB;NMB1256
   Rhea 18457, 18458; MetaNetX MNXR165949

90. mnxr166461, EC 2.5.1.78
   6,7-dimethyl-8-(1-D-ribityl)lumazine + H(+) + phosphate + 2 H2O <=> (2S)-2-hydroxy-3-oxobutyl phosphate + 5-amino-6-(D-ribitylamino)uracil  (generic compartment 1)
   Genes: ribH;ribE;NMB0684
   Rhea 26152, 26153; MetaNetX MNXR166461

91. mnxr166349, EC 3.5.1.88
   N-terminal N-formyl-L-methionyl-[peptide] + H2O <=> N-terminal L-methionyl-[peptide] + formate  (generic compartment 1)
   Genes: def;NMB0110
   Rhea 24420, 24421; MetaNetX MNXR166349

92. mnxr165954, EC 2.7.7.42
   [glutamine synthetase]-L-tyrosine + ATP <=> [glutamine synthetase]-O(4)-(5'-adenylyl)-L-tyrosine + diphosphate  (generic compartment 1)
   Genes: glnE;NMB0224
   Rhea 18589, 18590; MetaNetX MNXR165954

93. mnxr168388, EC 2.7.7.89
   [glutamine synthetase]-L-tyrosine + ADP <=> [glutamine synthetase]-O(4)-(5'-adenylyl)-L-tyrosine + phosphate  (generic compartment 1)
   Genes: glnE;NMB0224
   Rhea 43716, 43717; MetaNetX MNXR168388

94. mnxr166030, EC 2.7.4.1
   [phosphate](n+1) + ADP <=> [phosphate](n) + ATP  (generic compartment 1)
   Genes: ppk;NMB1900
   Rhea 19573, 19574; MetaNetX MNXR166030

95. mnxr166040, EC 2.3.1.51
   a 1,2-diacyl-sn-glycero-3-phosphate + CoA <=> a 1-acyl-sn-glycero-3-phosphate + an acyl-CoA  (generic compartment 1)
   Genes: plsC;NMB1294
   Rhea 19709, 19710; MetaNetX MNXR166040

96. mnxr166084, EC 6.1.1.19
   tRNA(Arg) + ATP + L-arginine <=> diphosphate + AMP + L-Arginyl-tRNA(Arg)  (generic compartment 1)
   Genes: argS;NMB1506
   Rhea 20301, 20302; MetaNetX MNXR166084

97. mnxr166108, EC 6.1.1.6
   L-lysyl-tRNA(Lys) + diphosphate + AMP <=> tRNA(Lys) + L-lysine + ATP  (generic compartment 1)
   Genes: lysS;NMB1425
   Rhea 20792, 20793; MetaNetX MNXR166108

98. mnxr168393, EC 6.3.4.19
   cytidine(34) in tRNA(Ile2) + L-lysine + ATP <=> lysidine(34) in tRNA(Ile2) + diphosphate + AMP  (generic compartment 1)
   Genes: tilS1;NMB1140;;tilS2;NMB1178
   Rhea 43744, 43745; MetaNetX MNXR168393

99. mnxr166110, EC 4.1.1.65
   a 1,2-diacyl-sn-glycero-3-phospho-L-serine <=> a 1,2-diacyl-sn-glycero-3-phosphoethanolamine + CO2  (generic compartment 1)
   Genes: psd;NMB0963
   Rhea 20828, 20829; MetaNetX MNXR166110

100. mnxr166173, EC 3.1.2.6
   glutathione + a 2-hydroxy carboxylate <=> an S-(2-hydroxyacyl)glutathione + H2O  (generic compartment 1)
   Genes: gloB;NMB1997
   Rhea 21864, 21865; MetaNetX MNXR166173

101. mnxr166184, EC 1.20.4.1
   [glutaredoxin]-dithiol + arsenate + glutathione <=> glutathionyl-S-S-[glutaredoxin] + arsenite + H2O  (generic compartment 1)
   Genes: arsC;NMB0005
   Rhea 22016, 22017; MetaNetX MNXR166184

102. mnxr166205, EC 5.4.99.12
   uridine(38/39/40) in tRNA <=> pseudouridine(38/39/40) in tRNA  (generic compartment 1)
   Genes: truA;NMB2036
   Rhea 22376, 22377; MetaNetX MNXR166205

103. mnxr166276, EC 2.7.7.38
   CTP + 3-deoxy-alpha-D-manno-oct-2-ulosonate <=> CMP-3-deoxy-beta-D-manno-octulosonate + diphosphate  (generic compartment 1)
   Genes: kdsB;NMB0675
   Rhea 23448, 23449; MetaNetX MNXR166276

104. mnxr166295, EC 2.4.1.129
   [GlcNAc-(1->4)-Mur2Ac(oyl-L-Ala-gamma-D-Glu-L-Lys-D-Ala-D-Ala)](n)-di-trans,octa-cis-undecaprenyl diphosphate + beta-D-GlcNAc-(1->4)-Mur2Ac(oyl-L-Ala-gamma-D-Glu-L-Lys-D-Ala-D-Ala)-di-trans,octa-cis-undecaprenyl diphosphate <=> [GlcNAc-(1->4)-Mur2Ac(oyl-L-Ala-gamma-D-Glu-L-Lys-D-Ala-D-Ala)](n+1)-di-trans-octa-cis-undecaprenyl diphosphate + di-trans,octa-cis-undecaprenyl diphosphate  (generic compartment 1)
   Genes: mtgA;mtg;NMB0357 or mrcA;ponA;NMB1807
   Rhea 23708, 23709; MetaNetX MNXR166295

105. mnxr166322, EC 6.1.1.2
   tRNA(Trp) + ATP + L-tryptophan <=> diphosphate + AMP + L-Tryptophanyl-tRNA(Trp)  (generic compartment 1)
   Genes: trpS;NMB1471
   Rhea 24080, 24081; MetaNetX MNXR166322

106. mnxr166324, EC 2.4.2.29
   guanosine(34) in tRNA + 7-aminomethyl-7-carbaguanine <=> 7-aminomethyl-7-carbaguanosine(34) in tRNA + guanine  (generic compartment 1)
   Genes: tgt;NMB0719
   Rhea 24104, 24105; MetaNetX MNXR166324

107. mnxr166363, EC 6.1.1.3
   tRNA(Thr) + L-threonine + ATP <=> diphosphate + AMP + L-Threonyl-tRNA(Thr)  (generic compartment 1)
   Genes: thrS;NMB0720
   Rhea 24624, 24625; MetaNetX MNXR166363

108. mnxr166478, EC 2.8.1.10
   [sulfur-carrier protein ThiS]-C-terminal Gly-NH-CH2-C(O)SH + 2-iminoacetate + 1-deoxy-D-xylulose 5-phosphate <=> [sulfur-carrier protein ThiS]-C-terminal Gly-Gly + 2-[(2R,5Z)-2-carboxy-4-methylthiazol-5(2H)-ylidene]ethyl phosphate + 2 H2O  (generic compartment 1)
   Genes: thiG;NMB2071
   Rhea 26297, 26298; MetaNetX MNXR166478

109. mnxr166509, EC 5.3.1.28
   D-glycero-alpha-D-manno-heptose 7-phosphate + D-glycero-beta-D-manno-heptose 7-phosphate <=> 2 D-sedoheptulose 7-phosphate  (generic compartment 1)
   Genes: gmhA;lpcA;NMB2090
   Rhea 27489, 27490; MetaNetX MNXR166509

110. mnxr166675, EC 3.2.1.183
   UDP + H(+) + N-acetyl-D-mannosamine <=> UDP-N-acetyl-alpha-D-glucosamine + H2O  (generic compartment 1)
   Genes: siaA;synX;NMB0070
   Rhea 30683, 30684; MetaNetX MNXR166675

111. mnxr167371, EC 2.5.1.129
   dimethylallyl phosphate + FMNH2 <=> prenyl-FMNH2 + phosphate  (generic compartment 1)
   Genes: ubiX;NMB1945
   Rhea 37743, 37744; MetaNetX MNXR167371

112. mnxr168033, EC 4.1.1.98
   a 4-hydroxy-3-all-trans-polyprenylbenzoate <=> a 2-all-trans-polyprenylphenol + CO2  (generic compartment 1)
   Genes: ubiD;NMB1694
   Rhea 41680, 41681; MetaNetX MNXR168033

113. mnxr168177, EC 5.4.99.23
   uridine(1911/1915/1917) in 23S rRNA <=> pseudouridine(1911/1915/1917) in 23S rRNA  (generic compartment 1)
   Genes: rluD;NMB0704
   Rhea 42524, 42525; MetaNetX MNXR168177

114. mnxr168179, EC 5.4.99.25
   uridine(55) in tRNA <=> pseudouridine(55) in tRNA  (generic compartment 1)
   Genes: truB;NMB1374
   Rhea 42532, 42533; MetaNetX MNXR168179

115. mnxr168189, EC 6.1.1.11
   tRNA(Sec) + ATP + L-serine <=> L-seryl-tRNA(Sec) + diphosphate + AMP  (generic compartment 1)
   Genes: serS;NMB1684
   Rhea 42580, 42581; MetaNetX MNXR168189

116. mnxr168549, EC 2.7.4.6
   ATP + a 2'-deoxyribonucleoside 5'-diphosphate <=> ADP + a 2'-deoxyribonucleoside 5'-triphosphate  (generic compartment 1)
   Genes: ndk;NMB1307
   Rhea 44640, 44641; MetaNetX MNXR168549

117. mnxr166212, EC 2.7.7.31, 2.7.7.49, 2.7.7.7
   DNA(n) + a 2'-deoxyribonucleoside 5'-triphosphate <=> DNA(n+1) + diphosphate  (generic compartment 1)
   Genes: dnaE;NMB1827 or dinB;NMB1448
   Rhea 22508, 22509; MetaNetX MNXR166212

118. mnxr168789, EC 2.7.11.33
   [pyruvate, water dikinase] + ADP <=> [pyruvate, water dikinase]-phosphate + AMP  (generic compartment 1)
   Genes: NMB0619
   Rhea 46020, 46021; MetaNetX MNXR168789

119. mnxr169242, EC 2.7.4.28
   [pyruvate, water dikinase] + diphosphate <=> [pyruvate, water dikinase]-phosphate + phosphate  (generic compartment 1)
   Genes: NMB0619
   Rhea 48580, 48581; MetaNetX MNXR169242

120. mnxr168911
   [HPr protein]-L-serine + ATP <=> [HPr protein]-O-phospho-L-serine + ADP  (generic compartment 1)
   Genes: hprK;NMB0737
   Rhea 46600, 46601; MetaNetX MNXR168911

121. mnxr168912
   [HPr protein]-L-serine + diphosphate <=> [HPr protein]-O-phospho-L-serine + phosphate  (generic compartment 1)
   Genes: hprK;NMB0737
   Rhea 46604, 46605; MetaNetX MNXR168912

122. mnxr169169, EC 2.3.1.269
   N-terminal S-1,2-diacyl-sn-glyceryl-L-cysteinyl-[lipoprotein] + a glycerophospholipid <=> N-acyl-S-1,2-diacyl-sn-glyceryl-L-cysteinyl-[lipoprotein] + a 2-acyl-sn-glycero-3-phospholipid  (generic compartment 1)
   Genes: lnt;NMB0713
   Rhea 48228, 48229; MetaNetX MNXR169169

123. mnxr170128, EC 3.1.1.96
   glycyl-tRNA(Ala) + H2O <=> tRNA(Ala) + glycine  (generic compartment 1)
   Genes: dtd;NMB0347
   Rhea 53744, 53745; MetaNetX MNXR170128

124. mnxr165773, EC 6.1.1.14
   tRNA(Gly) + glycine + ATP <=> diphosphate + AMP + Glycyl-tRNA(Gly)  (generic compartment 1)
   Genes: glyQ;NMB1932 or glyS;NMB1930
   Rhea 16013, 16014; MetaNetX MNXR165773

125. mnxr170254, EC 2.7.7.n1
   L-tyrosyl-[protein] + ATP <=> O-(5'-adenylyl)-L-tyrosyl-[protein] + diphosphate  (generic compartment 1)
   Genes: NMB0255
   Rhea 54288, 54289; MetaNetX MNXR170254

126. mnxr170255, EC 2.7.7.n1
   L-threonyl-[protein] + ATP <=> 3-O-(5'-adenylyl)-L-threonyl-[protein] + diphosphate  (generic compartment 1)
   Genes: NMB0255
   Rhea 54292, 54293; MetaNetX MNXR170255

127. mnxr170284, EC 3.1.1.29
   tRNA + an N-acyl-L-amino acid <=> N-acyl-L-alpha-aminoacyl-tRNA + H2O  (generic compartment 1)
   Genes: pth;NMB0795
   Rhea 54448, 54449; MetaNetX MNXR170284

128. mnxr170772, EC 2.5.1.145
   L-cysteinyl-[prolipoprotein] + 1,2-diacyl-sn-glycero-3-phospho-(1'-sn-glycerol) <=> S-1,2-diacyl-sn-glyceryl-L-cysteinyl-[prolipoprotein] + sn-glycerol 1-phosphate  (generic compartment 1)
   Genes: lgt;NMB1072
   Rhea 56712, 56713; MetaNetX MNXR170772

129. mnxr194631, EC 4.2.99.18
   phospho-5'-(DNA) + (DNA)-3'-(deoxyribonucleoside 5'-phosphate)-(2,3-dehydro-2,3-deoxyribose 5'-phosphate) <=> (DNA)-(deoxyribonucleoside 5'-phosphate)-(deoxyribose 5'-phosphate)-(deoxyribonucleoside 5'-phosphate)  (generic compartment 1)
   Genes: mutM;fpg;NMB1295
   Rhea 66592, 66593; MetaNetX MNXR194631

130. reac80699395
   [protein]-peptidylproline (omega=0) <=> [protein]-peptidylproline (omega=180)  (generic compartment 1)
   Genes: fkpA;NMB1567 or fbp;NMB0027 or tig;NMB1313

131. mnxr165482, EC 6.1.1.4
   tRNA(Leu) + L-leucine + ATP <=> diphosphate + AMP + L-Leucyl-tRNA(Leu)  (generic compartment 1)
   Genes: leuS;NMB1897
   Rhea 11688, 11689; MetaNetX MNXR165482

132. mnxr165527, EC 2.3.2.6
   N-terminal L-lysyl-[protein] + L-Leucyl-tRNA(Leu) <=> N-terminal L-leucyl-L-lysyl-[protein] + tRNA(Leu)  (generic compartment 1)
   Genes: aat;NMB0206
   Rhea 12340, 12341; MetaNetX MNXR165527

133. mnxr169498, EC 2.3.2.6
   N-terminal L-leucyl-L-arginyl-[protein] + tRNA(Leu) <=> N-terminal L-arginyl-[protein] + L-Leucyl-tRNA(Leu)  (generic compartment 1)
   Genes: aat;NMB0206
   Rhea 50416, 50417; MetaNetX MNXR169498

134. mnxr166021, EC 6.1.1.20
   tRNA(Phe) + ATP + L-phenylalanine <=> diphosphate + AMP + L-Phenylalanyl-tRNA(Phe)  (generic compartment 1)
   Genes: pheS;NMB0724 or pheT;NMB0728
   Rhea 19413, 19414; MetaNetX MNXR166021

135. mnxr168370, EC 2.3.2.6
   an N-terminal L-alpha-aminoacyl-[protein] + L-Phenylalanyl-tRNA(Phe) <=> an N-terminal L-phenylalanyl-L-alpha-aminoacyl-[protein] + tRNA(Phe)  (generic compartment 1)
   Genes: aat;NMB0206
   Rhea 43632, 43633; MetaNetX MNXR168370

136. mnxr166633, EC 1.3.5.2
   orotate + a quinol <=> (S)-dihydroorotate + a quinone  (generic compartment 1)
   Genes: pyrD;NMB0221
   Rhea 30187, 30188; MetaNetX MNXR166633

137. mnxr168787, EC 1.1.5.4
   (S)-malate + a quinone <=> oxaloacetate + a quinol  (generic compartment 1)
   Genes: mqo;NMB2096
   Rhea 46012, 46013; MetaNetX MNXR168787

Genes: leuB;NMB1031, leuC;NMB1036, leuD;NMB1034, NMB1909, suhB;NMB1347, tyrS;NMB1835, fabI;NMB0336, rph;NMB1499, valS;NMB0174, ileS;NMB1833, neuA;siaB;synB;NMB0069, leuS;NMB1897, birA/coaX;NMB2075, pgi1;NMB1388, pgi2;NMB0334, acpS;dpj;NMB0452, fabH;NMB1916, serS;NMB1684, aat;NMB0206, hemA;NMB0576, alaS;NMB1595, fabZ;NMB0179, metG;NMB0030, glnD;NMB1203, lpxA;NMB0178, dtd;NMB0347, msrAB;pilB;NMB0044, proS;NMB1339, cca;NMB1241, gatB;NMB1358, gatC;NMB1355, aniA;NMB1623, NMB0464, glyQ;NMB1932, glyS;NMB1930, lipA;NMB1216, gcvT;NMB0574, hisS;NMB0854, gatA;NMB1356, lipB;NMB1217, cysS;NMB2083, ndk;NMB1307, dadA;NMB0176, aspS;NMB0466, ribB;NMB1256, glnE;NMB0224, dsbD;NMB1519, pheS;NMB0724, pheT;NMB0728, ppk;NMB1900, rsmA;ksgA;NMB0697, plsC;NMB1294, glnS;NMB1560, argS;NMB1506, lysS;NMB1425, psd;NMB0963, rpoA;NMB0168, rpoB;NMB0132, rpoC;NMB0133, rpoZ;NMB1660, gloB;NMB1997, cysH1;NMB1155;;cysH2;NMB1193, arsC;NMB0005, bioB1;NMB1146;;bioB2;NMB1184, pnp;NMB0758, truA;NMB2036, dnaE;NMB1827, dinB;NMB1448, kdsB;NMB0675, gltX;NMB0003, mtgA;mtg;NMB0357, mrcA;ponA;NMB1807, trpS;NMB1471, tgt;NMB0719, rlmB;NMB0931, fmt;NMB0111, def;NMB0110, ispH;lytB;NMB1831, thrS;NMB0720, ribH;ribE;NMB0684, thiG;NMB2071, miaA;NMB0935, gmhA;lpcA;NMB2090, ubiE;NMB0743, pyrD;NMB0221, siaA;synX;NMB0070, ubiG;NMB2030, queA;NMB1859, trmD;NMB0590, tsaD;gcp;NMB1802, miaB;NMB1866, ubiX;NMB1945, ubiD;NMB1694, bioF;NMB0472, plsX;NMB1913, rluD;NMB0704, truB;NMB1374, bioH;NMB0270, trmB;NMB1328, trmA;NMB1679, rlmE;ftsJ;rrmJ;NMB0799, rsmG;NMB0190, rlmL;NMB0455, rlmH;NMB2022, rlmN;NMB1308, rsmI;NMB2088, rsmH;mraW;NMB0411, rsmJ;NMB1608, ispG;NMB1310, tilS1;NMB1140;;tilS2;NMB1178, rlmK;NMB1367, iscS;NMB1379, prmB;NMB1655, mqo;NMB2096, NMB0619, hprK;NMB0737, mnmA;trmU;NMB1556, lnt;NMB0713, dusC;NMB0999, lpxD;NMB0180, prmA;NMB1862, NMB0255, pth;NMB0795, accA1;NMB1139;;accA2;NMB1177, lgt;NMB1072, mutM;fpg;NMB1295, fkpA;NMB1567, fbp;NMB0027, tig;NMB1313